Carbon fixation pathways in prokaryotes - Thalassospira sp. A40-3
KEGG pathway thai00720
Organism: Thalassospira sp. A40-3 (Prokaryotes > Bacteria > Alphaproteobacteria > Thalassospira)
Genes are placed on KEGG's reference pathway by orthology. The organism may not use every step.
Only part of this genome's gene assignments is listed here.
Class: Metabolism > Energy metabolism

[Reductive citrate cycle (Arnon-Buchanan cycle) (module M00173, partly present)]
1) Acetyl-CoA => Pyruvate. Reaction R01196 or R10866.
2) Pyruvate => Phosphoenolpyruvate. ATP + Pyruvate + Orthophosphate <=> AMP + Phosphoenolpyruvate + Diphosphate (R00206, EC 2.7.9.1). Catalysed by pyruvate, orthophosphate dikinase: IT893_14190.
3) Phosphoenolpyruvate => Oxaloacetate. Reaction R00345.
  Alternative to steps 2-3: Pyruvate => Oxaloacetate. ATP + Pyruvate + HCO3- <=> ADP + Orthophosphate + Oxaloacetate (R00344, EC 6.4.1.1). Catalysed by pyruvate carboxylase: IT893_16890.
4) Oxaloacetate => (S)-Malate. (S)-Malate + NAD+ <=> Oxaloacetate + NADH + H+ (R00342, EC 1.1.1.37). Catalysed by malate dehydrogenase: mdh (IT893_01205).
5) (S)-Malate <=> Fumarate. (S)-Malate <=> Fumarate + H2O (R01082, EC 4.2.1.2). Catalysed by fumarate hydratase, class I: IT893_12930; fumarate hydratase, class II: fumC (IT893_03310).
6) Fumarate <=> Succinate. Quinone + Succinate <=> Hydroquinone + Fumarate (R02164, EC 1.3.5.1). Catalysed by succinate dehydrogenase flavoprotein subunit: IT893_17670; succinate dehydrogenase iron-sulfur subunit: IT893_17665; succinate dehydrogenase cytochrome b subunit: sdhC (IT893_17680); succinate dehydrogenase membrane anchor subunit: sdhD (IT893_17675).
7) Succinate => Succinyl-CoA. ATP + Succinate + CoA <=> ADP + Orthophosphate + Succinyl-CoA (R00405, EC 6.2.1.5). Catalysed by succinyl-CoA synthetase alpha subunit: sucD (IT893_01195); succinyl-CoA synthetase beta subunit: sucC (IT893_01200).
8) Succinyl-CoA => 2-Oxoglutarate. Reaction R01197.
9) 2-Oxoglutarate => Isocitrate. Isocitrate + NADP+ <=> 2-Oxoglutarate + CO2 + NADPH + H+ (R00267, EC 1.1.1.42). Catalysed by isocitrate dehydrogenase: IT893_04185.
10) Isocitrate => cis-Aconitate. Isocitrate <=> cis-Aconitate + H2O (R01900, EC 4.2.1.3). Catalysed by aconitate hydratase: acnA (IT893_16320).
11) cis-Aconitate => Citrate. Citrate <=> cis-Aconitate + H2O (R01325, EC 4.2.1.3). Catalysed by aconitate hydratase: acnA.
12) Citrate => (3S)-Citryl-CoA. Reaction R01322.
13) (3S)-Citryl-CoA => Oxaloacetate + Acetyl-CoA. Reaction R00354.

[Further reactions]
  Acetyl-CoA => Malonyl-CoA. ATP + Acetyl-CoA + HCO3- <=> ADP + Orthophosphate + Malonyl-CoA (R00742, EC 6.4.1.2). Catalysed by acetyl-CoA carboxylase, biotin carboxylase subunit: accC (IT893_06360); acetyl-CoA carboxylase carboxyl transferase subunit alpha: IT893_02765; acetyl-CoA carboxylase carboxyl transferase subunit beta: IT893_18710; acetyl-CoA carboxylase biotin carboxyl carrier protein: IT893_06365.
  (S)-Methylmalonyl-CoA => (R)-Methylmalonyl-CoA. (R)-Methylmalonyl-CoA <=> (S)-Methylmalonyl-CoA (R02765, EC 5.1.99.1). Catalysed by methylmalonyl-CoA/ethylmalonyl-CoA epimerase: mce (IT893_07845).
  (R)-Methylmalonyl-CoA <=> Succinyl-CoA (R00833, EC 5.4.99.2). Catalysed by methylmalonyl-CoA mutase: IT893_17125, scpA (IT893_17130).
  L-Malyl-CoA <=> Acetyl-CoA + Glyoxylate (R00473, EC 4.1.3.24). Catalysed by malyl-CoA/(S)-citramalyl-CoA lyase: IT893_02795.
  Propanoyl-CoA => L-erythro-3-Methylmalyl-CoA. Propanoyl-CoA + Glyoxylate <=> L-erythro-3-Methylmalyl-CoA (R00934, EC 4.1.3.24). Catalysed by malyl-CoA/(S)-citramalyl-CoA lyase: IT893_02795.
  L-erythro-3-Methylmalyl-CoA => 2-Methylfumaryl-CoA. L-erythro-3-Methylmalyl-CoA <=> 2-Methylfumaryl-CoA + H2O (R05076, EC 4.2.1.148). Catalysed by 2-methylfumaryl-CoA hydratase: IT893_17685.
  (3S)-Citramalyl-CoA <=> Acetyl-CoA + Pyruvate (R00237, EC 4.1.3.25). Catalysed by malyl-CoA/(S)-citramalyl-CoA lyase: IT893_02795.
  Acetoacetyl-CoA => Acetyl-CoA. 2 Acetyl-CoA <=> CoA + Acetoacetyl-CoA (R00238, EC 2.3.1.9). Catalysed by acetyl-CoA C-acetyltransferase: IT893_02230, IT893_15655, IT893_17760.
  10-Formyltetrahydrofolate => 5,10-Methenyltetrahydrofolate. 5,10-Methenyltetrahydrofolate + H2O <=> 10-Formyltetrahydrofolate + H+ (R01655, EC 3.5.4.9). Catalysed by methylenetetrahydrofolate dehydrogenase (NADP+) / methenyltetrahydrofolate cyclohydrolase: folD (IT893_01470).
  5,10-Methenyltetrahydrofolate => 5,10-Methylenetetrahydrofolate. 5,10-Methylenetetrahydrofolate + NADP+ <=> 5,10-Methenyltetrahydrofolate + NADPH (R01220, EC 1.5.1.5). Catalysed by methylenetetrahydrofolate dehydrogenase (NADP+) / methenyltetrahydrofolate cyclohydrolase: folD.
  5,10-Methylenetetrahydrofolate => 5-Methyltetrahydrofolate. 5-Methyltetrahydrofolate + NAD+ <=> 5,10-Methylenetetrahydrofolate + NADH + H+ (R07168, EC 1.5.1.54). Catalysed by methylenetetrahydrofolate reductase (NADH): metF (IT893_14690).
  Acetate => Acetyl-CoA. ATP + Acetate + CoA <=> AMP + Diphosphate + Acetyl-CoA (R00235, EC 6.2.1.1). Catalysed by acetyl-CoA synthetase: acs (IT893_00305), IT893_18040.
